One subsystem of output_orthofinder_from_UTI89 (PaulineGHG/aucomana), a genome-scale metabolic model of an organism or community that the file does not name: 3 reactions and 3 genes.

1. cytidine deaminase
   H+ + cytidine + H2O -> uridine + ammonium  (cytosol)
   Genes: (ECIAI1_2220) or (ECIAI1_2614)

2. uridine/cytidine kinase
   uridine + ATP -> ADP + H+ + UMP  (cytosol)
   Genes: ECIAI1_2142

3. uridine/cytidine kinase
   cytidine + ATP -> CMP + ADP + H+  (cytosol)
   Genes: ECIAI1_2142

Subsystem: pyrimidine ribonucleosides salvage I